Gut microbiome atlas model msp_1182: Galactose metabolism
Organism: Verrucomicrobia bacterium CIM:MAG 792 1 (metagenomic species pangenome msp_1182)
13 reactions.
The model file names no subsystems; reactions are grouped by the subsystem or pathway that their identifiers have in BiGG, VMH, KEGG or MetaCyc, so a group may be only a fragment of its pathway.

1. UDPglucose 4-epimerase (rxn00214), EC 5.1.3.2
   UDP-glucose <-> UDP-galactose  (cytosol)

2. Galactosylglycerol galactohydrolase (rxn00819), EC 3.2.1.22
   H2O + Galactosylglycerol -> Glycerol + Galactose  (cytosol)

3. ATP:D-galactose 1-phosphotransferase (rxn00808), EC 2.7.1.6
   ATP + Galactose -> ADP + D-Galactose 1-phosphate  (cytosol)

4. 1-alpha-D-Galactosyl-myo-inositol galactohydrolase (rxn00890), EC 3.2.1.22
   H2O + Galactinol -> Galactose + L-Inositol  (cytosol)

5. Epimelibiose galactohydrolase (rxn00977), EC 3.2.1.22
   H2O + Epimelibiose -> Galactose + D-Mannose  (cytosol)

6. Melibiitol galactohydrolase (rxn02093), EC 3.2.1.22
   H2O + Melibiitol -> Galactose + Sorbitol  (cytosol)

7. D-Galactonate hydro-lyase (rxn02173), EC 4.2.1.6
   D-Galactonate -> H2O + 2-Dehydro-3-deoxy-D-galactonate  (cytosol)

8. ATP:D-tagatose-6-phosphate 1-phosphotransferase (rxn02314), EC 2.7.1.11, 2.7.1.144, 2.7.1.145, 2.7.1.56
   ATP + D-Tagatose 6-phosphate -> ADP + D-Tagatose 1,6-biphosphate  (cytosol)

9. a-galactosidase (stachyose) (rxn02596), EC 3.2.1.22
   H2O + Stachyose -> Galactose + Melitose  (cytosol)

10. Raffinose galactohydrolase (rxn00818), EC 3.2.1.22
   H2O + Melitose -> Sucrose + Galactose  (cytosol)

11. alpha-D-Glucoside glucohydrolase (rxn00575), EC 3.2.1.20, 3.2.1.26, 3.2.1.48
   H2O + Sucrose -> D-Glucose + D-Fructose  (cytosol)

12. rxn03838, EC 3.2.1.22
   H2O + Manninotriose -> Galactose + Melibiose  (cytosol)

13. alpha-D-Glucoside glucohydrolase (rxn00817), EC 3.2.1.20, 3.2.1.22
   H2O + Melibiose -> D-Glucose + Galactose  (cytosol)